Histidine metabolism - Halomicrobium mukohataei JP60
KEGG pathway halz00340
Organism: Halomicrobium mukohataei JP60 (Prokaryotes > Archaea > Methanobacteriota > Halomicrobium)
Projected from a reference pathway through KEGG orthologs, so not all of it need apply to this organism.
Class: Metabolism > Amino acid metabolism

Histidine biosynthesis, PRPP => histidine (module M00026, complete in this genome):
1) 5-Phospho-alpha-D-ribose 1-diphosphate <=> 1-(5-Phospho-D-ribosyl)-ATP. 1-(5-Phospho-D-ribosyl)-ATP + Diphosphate <=> ATP + 5-Phospho-alpha-D-ribose 1-diphosphate (R01071, EC 2.4.2.17). Catalysed by ATP phosphoribosyltransferase: E5139_06940.
2) 1-(5-Phospho-D-ribosyl)-ATP => Phosphoribosyl-AMP. 1-(5-Phospho-D-ribosyl)-ATP + H2O <=> Phosphoribosyl-AMP + Diphosphate (R04035, EC 3.6.1.31). Catalysed by phosphoribosyl-ATP pyrophosphohydrolase: hisE (E5139_05880).
3) Phosphoribosyl-AMP => 5-(5-Phospho-D-ribosylaminoformimino)-1-(5-phosphoribosyl)-imidazole-4-carboxamide. Phosphoribosyl-AMP + H2O <=> 5-(5-Phospho-D-ribosylaminoformimino)-1-(5-phosphoribosyl)-imidazole-4-carboxamide (R04037, EC 3.5.4.19). Catalysed by phosphoribosyl-AMP cyclohydrolase: hisI (E5139_07450).
4) 5-(5-Phospho-D-ribosylaminoformimino)-1-(5-phosphoribosyl)-imidazole-4-carboxamide <=> N-(5'-Phospho-D-1'-ribulosylformimino)-5-amino-1-(5''-phospho-D-ribosyl)-4-imidazolecarboxamide (R04640, EC 5.3.1.16). Catalysed by phosphoribosylformimino-5-aminoimidazole carboxamide ribotide isomerase: E5139_07475.
5) N-(5'-Phospho-D-1'-ribulosylformimino)-5-amino-1-(5''-phospho-D-ribosyl)-4-imidazolecarboxamide => D-erythro-1-(Imidazol-4-yl)glycerol 3-phosphate. N-(5'-Phospho-D-1'-ribulosylformimino)-5-amino-1-(5''-phospho-D-ribosyl)-4-imidazolecarboxamide + L-Glutamine <=> D-erythro-1-(Imidazol-4-yl)glycerol 3-phosphate + 1-(5'-Phosphoribosyl)-5-amino-4-imidazolecarboxamide + L-Glutamate (R04558, EC 4.3.2.10). Catalysed by imidazole glycerol-phosphate synthase subunit HisF: hisF (E5139_12935); imidazole glycerol-phosphate synthase subunit HisH: hisH (E5139_06760).
6) D-erythro-1-(Imidazol-4-yl)glycerol 3-phosphate => 3-(Imidazol-4-yl)-2-oxopropyl phosphate. D-erythro-1-(Imidazol-4-yl)glycerol 3-phosphate <=> 3-(Imidazol-4-yl)-2-oxopropyl phosphate + H2O (R03457, EC 4.2.1.19). Catalysed by imidazoleglycerol-phosphate dehydratase: hisB (E5139_07490).
7) 3-(Imidazol-4-yl)-2-oxopropyl phosphate <=> L-Histidinol phosphate. L-Histidinol phosphate + 2-Oxoglutarate <=> 3-(Imidazol-4-yl)-2-oxopropyl phosphate + L-Glutamate (R03243, EC 2.6.1.9). Catalysed by histidinol-phosphate aminotransferase: E5139_15005.
8) L-Histidinol phosphate => L-Histidinol. L-Histidinol phosphate + H2O <=> L-Histidinol + Orthophosphate (R03013, EC 3.1.3.15). Catalysed by histidinol-phosphatase (PHP family): E5139_11840.
9) L-Histidinol => L-Histidinal. L-Histidinol + NAD+ <=> L-Histidinal + NADH + H+ (R03012, EC 1.1.1.23). Catalysed by histidinol dehydrogenase: hisD (E5139_15380).
10) L-Histidinal => L-Histidine. L-Histidinal + H2O + NAD+ <=> L-Histidine + NADH + H+ (R01163, EC 1.1.1.23). Catalysed by histidinol dehydrogenase: hisD.

Further reactions:
- Imidazole-4-acetaldehyde => Imidazole-4-acetate. Imidazole-4-acetaldehyde + NAD+ + H2O <=> Imidazole-4-acetate + NADH + H+ (R04065, EC 1.2.1.3). Catalysed by aldehyde dehydrogenase (NAD+): E5139_14845.

Modules complete in this genome:
- Histidine biosynthesis, PRPP => histidine (M00026)
